ecKmarx (ecModels, model): Transport reaction (active diffusion) (part 2 of 2)
Organism: an organism that the file does not name
167 reactions and 39 genes.

reaction | equation | compartment | EC | gene rule | PMID
active diffusion: L-citrulline [c]=>[e] (No5) | 2.1786e-06 prot_W0TIS0 [cytoplasm] + pmet_r_1248 [cytoplasm] → ADP [cytoplasm] + H+ [cytoplasm] + L-citrulline [extracellular] + phosphate [cytoplasm] | several | - | NEO1 | -
active diffusion: L-citrulline [c]=>[e] (No6) | pmet_r_1248 [cytoplasm] + 2.1786e-06 prot_W0TB39 [cytoplasm] → ADP [cytoplasm] + H+ [cytoplasm] + L-citrulline [extracellular] + phosphate [cytoplasm] | several | - | PDR5 | -
active diffusion: L-citrulline [c]=>[e] (No7) | pmet_r_1248 [cytoplasm] + 2.1786e-06 prot_W0TDS2 [cytoplasm] → ADP [cytoplasm] + H+ [cytoplasm] + L-citrulline [extracellular] + phosphate [cytoplasm] | several | - | PDR5 | -
active diffusion: L-citrulline [c]=>[e] (No8) | pmet_r_1248 [cytoplasm] + 2.1786e-06 prot_W0T4E3 [cytoplasm] → ADP [cytoplasm] + H+ [cytoplasm] + L-citrulline [extracellular] + phosphate [cytoplasm] | several | - | SNQ2 | -
active diffusion: L-citrulline [c]=>[e] (No9) | 1.1111e-05 prot_W0T427 [cytoplasm] + pmet_r_1248 [cytoplasm] → ADP [cytoplasm] + H+ [cytoplasm] + L-citrulline [extracellular] + phosphate [cytoplasm] | several | - | SPF1 | -
active diffusion: L-citrulline [c]=>[e] (No10) | 1.1111e-05 prot_W0TFR6 [cytoplasm] + pmet_r_1248 [cytoplasm] → ADP [cytoplasm] + H+ [cytoplasm] + L-citrulline [extracellular] + phosphate [cytoplasm] | several | - | YPK9 | -
active diffusion: L-glutamate [c]=>[e] | ATP [cytoplasm] + H2O [cytoplasm] + L-glutamate [cytoplasm] → ADP [cytoplasm] + H+ [cytoplasm] + L-glutamate [extracellular] + phosphate [cytoplasm] | several | - | ADP1 or CDR4 or PDR5 or PDR5 or SNQ2 | -
active diffusion: L-glutamate [e]=>[c] | ATP [cytoplasm] + H2O [cytoplasm] + L-glutamate [extracellular] → ADP [cytoplasm] + H+ [cytoplasm] + L-glutamate [cytoplasm] + phosphate [cytoplasm] | several | - | CDR4 or PDR5 or PDR5 or SNQ2 | -
active diffusion: L-glutamine [c]=>[e] | ATP [cytoplasm] + H2O [cytoplasm] + L-glutamine [cytoplasm] → ADP [cytoplasm] + H+ [cytoplasm] + L-glutamine [extracellular] + phosphate [cytoplasm] | several | - | ADP1 or CDR4 or PDR5 or PDR5 or SNQ2 | -
active diffusion: L-glutamine [e]=>[c] | ATP [cytoplasm] + H2O [cytoplasm] + L-glutamine [extracellular] → ADP [cytoplasm] + H+ [cytoplasm] + L-glutamine [cytoplasm] + phosphate [cytoplasm] | several | - | CDR4 or PDR5 or PDR5 or SNQ2 | -
active diffusion: L-glycine [c]=>[e] | ATP [cytoplasm] + H2O [cytoplasm] + L-glycine [cytoplasm] → ADP [cytoplasm] + H+ [cytoplasm] + L-glycine [extracellular] + phosphate [cytoplasm] | several | - | ADP1 or CDR4 or PDR5 or PDR5 or SNQ2 | -
active diffusion: L-glycine [e]=>[c] | ATP [cytoplasm] + H2O [cytoplasm] + L-glycine [extracellular] → ADP [cytoplasm] + H+ [cytoplasm] + L-glycine [cytoplasm] + phosphate [cytoplasm] | several | - | CDR4 or PDR5 or PDR5 or SNQ2 | -
active diffusion: L-histidine [c]=>[e] | ATP [cytoplasm] + H2O [cytoplasm] + L-histidine [cytoplasm] → ADP [cytoplasm] + H+ [cytoplasm] + L-histidine [extracellular] + phosphate [cytoplasm] | several | - | ADP1 or BPT1 or CDR4 or MDL1 or MDL2 or PDR5 or PDR5 or SNQ2 or STE6 or YBT1 or YCF1 | -
active diffusion: L-histidine [e]=>[c] | ATP [cytoplasm] + H2O [cytoplasm] + L-histidine [extracellular] → ADP [cytoplasm] + H+ [cytoplasm] + L-histidine [cytoplasm] + phosphate [cytoplasm] | several | - | CDR4 or PDR5 or PDR5 or SNQ2 | -
active diffusion: L-lysine [c]=>[e] | ATP [cytoplasm] + H2O [cytoplasm] + L-lysine [cytoplasm] → ADP [cytoplasm] + H+ [cytoplasm] + L-lysine [extracellular] + phosphate [cytoplasm] | several | - | ADP1 or CDR4 or PDR5 or PDR5 or SNQ2 | -
active diffusion: L-lysine [e]=>[c] | ATP [cytoplasm] + H2O [cytoplasm] + L-lysine [extracellular] → ADP [cytoplasm] + H+ [cytoplasm] + L-lysine [cytoplasm] + phosphate [cytoplasm] | several | - | CDR4 or PDR5 or PDR5 or SNQ2 | -
active diffusion: L-methionine [e]=>[c] | ATP [cytoplasm] + H2O [cytoplasm] + L-methionine [extracellular] → ADP [cytoplasm] + H+ [cytoplasm] + L-methionine [cytoplasm] + phosphate [cytoplasm] | several | - | CDR4 or PDR5 or PDR5 or SNQ2 | -
active diffusion: L-methionine [c]=>[e] (arm) | ATP + H2O + L-methionine → pmet_r_1260 | cytoplasm | - | ADP1 or CDR4 or DNF3 or DRS2 or NEO1 or PDR5 or PDR5 or SNQ2 or SPF1 or YPK9 | -
active diffusion: L-methionine [c]=>[e] (No1) | 2.1786e-06 prot_W0TA08 [cytoplasm] + pmet_r_1260 [cytoplasm] → ADP [cytoplasm] + H+ [cytoplasm] + L-methionine [extracellular] + phosphate [cytoplasm] | several | - | ADP1 | -
active diffusion: L-methionine [c]=>[e] (No2) | 2.1786e-06 prot_W0T3V0 [cytoplasm] + pmet_r_1260 [cytoplasm] → ADP [cytoplasm] + H+ [cytoplasm] + L-methionine [extracellular] + phosphate [cytoplasm] | several | - | CDR4 | -
active diffusion: L-methionine [c]=>[e] (No3) | 2.1786e-06 prot_W0T657 [cytoplasm] + pmet_r_1260 [cytoplasm] → ADP [cytoplasm] + H+ [cytoplasm] + L-methionine [extracellular] + phosphate [cytoplasm] | several | - | DNF3 | -
active diffusion: L-methionine [c]=>[e] (No4) | 2.1786e-06 prot_W0TAW2 [cytoplasm] + pmet_r_1260 [cytoplasm] → ADP [cytoplasm] + H+ [cytoplasm] + L-methionine [extracellular] + phosphate [cytoplasm] | several | - | DRS2 | -
active diffusion: L-methionine [c]=>[e] (No5) | 2.1786e-06 prot_W0TIS0 [cytoplasm] + pmet_r_1260 [cytoplasm] → ADP [cytoplasm] + H+ [cytoplasm] + L-methionine [extracellular] + phosphate [cytoplasm] | several | - | NEO1 | -
active diffusion: L-methionine [c]=>[e] (No6) | 2.1786e-06 prot_W0TB39 [cytoplasm] + pmet_r_1260 [cytoplasm] → ADP [cytoplasm] + H+ [cytoplasm] + L-methionine [extracellular] + phosphate [cytoplasm] | several | - | PDR5 | -
active diffusion: L-methionine [c]=>[e] (No7) | 2.1786e-06 prot_W0TDS2 [cytoplasm] + pmet_r_1260 [cytoplasm] → ADP [cytoplasm] + H+ [cytoplasm] + L-methionine [extracellular] + phosphate [cytoplasm] | several | - | PDR5 | -
active diffusion: L-methionine [c]=>[e] (No8) | 2.1786e-06 prot_W0T4E3 [cytoplasm] + pmet_r_1260 [cytoplasm] → ADP [cytoplasm] + H+ [cytoplasm] + L-methionine [extracellular] + phosphate [cytoplasm] | several | - | SNQ2 | -
active diffusion: L-methionine [c]=>[e] (No9) | 1.1111e-05 prot_W0T427 [cytoplasm] + pmet_r_1260 [cytoplasm] → ADP [cytoplasm] + H+ [cytoplasm] + L-methionine [extracellular] + phosphate [cytoplasm] | several | - | SPF1 | -
active diffusion: L-methionine [c]=>[e] (No10) | 1.1111e-05 prot_W0TFR6 [cytoplasm] + pmet_r_1260 [cytoplasm] → ADP [cytoplasm] + H+ [cytoplasm] + L-methionine [extracellular] + phosphate [cytoplasm] | several | - | YPK9 | -
active diffusion: L-ornithine [c]=>[e] | ATP [cytoplasm] + H2O [cytoplasm] + L-ornithine [cytoplasm] → ADP [cytoplasm] + H+ [cytoplasm] + L-ornithine [extracellular] + phosphate [cytoplasm] | several | - | ADP1 or CDR4 or PDR5 or PDR5 or SNQ2 | -
active diffusion: L-ornithine [e]=>[c] | ATP [cytoplasm] + H2O [cytoplasm] + L-ornithine [extracellular] → ADP [cytoplasm] + H+ [cytoplasm] + L-ornithine [cytoplasm] + phosphate [cytoplasm] | several | - | CDR4 or PDR5 or PDR5 or SNQ2 | -
active diffusion: L-phenylalanine [c]=>[e] | ATP [cytoplasm] + H2O [cytoplasm] + L-phenylalanine [cytoplasm] → ADP [cytoplasm] + H+ [cytoplasm] + L-phenylalanine [extracellular] + phosphate [cytoplasm] | several | - | ADP1 or CDR4 or PDR5 or PDR5 or SNQ2 | -
active diffusion: L-phenylalanine [e]=>[c] | ATP [cytoplasm] + H2O [cytoplasm] + L-phenylalanine [extracellular] → ADP [cytoplasm] + H+ [cytoplasm] + L-phenylalanine [cytoplasm] + phosphate [cytoplasm] | several | - | CDR4 or PDR5 or PDR5 or SNQ2 | -
active diffusion: L-proline [c]=>[e] | ATP [cytoplasm] + H2O [cytoplasm] + L-proline [cytoplasm] → ADP [cytoplasm] + H+ [cytoplasm] + L-proline [extracellular] + phosphate [cytoplasm] | several | - | ADP1 or CDR4 or PDR5 or PDR5 or SNQ2 | -
active diffusion: L-proline [e]=>[c] | ATP [cytoplasm] + H2O [cytoplasm] + L-proline [extracellular] → ADP [cytoplasm] + H+ [cytoplasm] + L-proline [cytoplasm] + phosphate [cytoplasm] | several | - | CDR4 or PDR5 or PDR5 or SNQ2 | -
active diffusion: L-threonine [c]=>[e] | ATP [cytoplasm] + H2O [cytoplasm] + L-threonine [cytoplasm] → ADP [cytoplasm] + H+ [cytoplasm] + L-threonine [extracellular] + phosphate [cytoplasm] | several | - | ADP1 or CDR4 or PDR5 or PDR5 or SNQ2 | -
active diffusion: L-threonine [e]=>[c] | ATP [cytoplasm] + H2O [cytoplasm] + L-threonine [extracellular] → ADP [cytoplasm] + H+ [cytoplasm] + L-threonine [cytoplasm] + phosphate [cytoplasm] | several | - | CDR4 or PDR5 or PDR5 or SNQ2 | -
active diffusion: L-tryptophan [c]=>[e] | ATP [cytoplasm] + H2O [cytoplasm] + L-tryptophan [cytoplasm] → ADP [cytoplasm] + H+ [cytoplasm] + L-tryptophan [extracellular] + phosphate [cytoplasm] | several | - | ADP1 or CDR4 or PDR5 or PDR5 or SNQ2 | -
active diffusion: L-tryptophan [e]=>[c] | ATP [cytoplasm] + H2O [cytoplasm] + L-tryptophan [extracellular] → ADP [cytoplasm] + H+ [cytoplasm] + L-tryptophan [cytoplasm] + phosphate [cytoplasm] | several | - | CDR4 or PDR5 or PDR5 or SNQ2 | -
active diffusion: L-tyrosine [c]=>[e] | ATP [cytoplasm] + H2O [cytoplasm] + L-tyrosine [cytoplasm] → ADP [cytoplasm] + H+ [cytoplasm] + L-tyrosine [extracellular] + phosphate [cytoplasm] | several | - | ADP1 or CDR4 or PDR5 or PDR5 or SNQ2 | -
active diffusion: L-tyrosine [e]=>[c] | ATP [cytoplasm] + H2O [cytoplasm] + L-tyrosine [extracellular] → ADP [cytoplasm] + H+ [cytoplasm] + L-tyrosine [cytoplasm] + phosphate [cytoplasm] | several | - | CDR4 or PDR5 or PDR5 or SNQ2 | -
active diffusion: L-valine [c]=>[e] | ATP [cytoplasm] + H2O [cytoplasm] + L-valine [cytoplasm] → ADP [cytoplasm] + H+ [cytoplasm] + L-valine [extracellular] + phosphate [cytoplasm] | several | - | ADP1 or CDR4 or PDR5 or PDR5 or SNQ2 | -
active diffusion: L-valine [e]=>[c] | ATP [cytoplasm] + H2O [cytoplasm] + L-valine [extracellular] → ADP [cytoplasm] + H+ [cytoplasm] + L-valine [cytoplasm] + phosphate [cytoplasm] | several | - | CDR4 or PDR5 or PDR5 or SNQ2 | -
active diffusion: myristate [c]=>[m] | ATP [mitochondrion] + H2O [mitochondrion] + myristate [cytoplasm] → ADP [mitochondrion] + H+ [mitochondrion] + myristate [mitochondrion] + phosphate [mitochondrion] | several | - | HRD1 or HRD3 or USA1 | -
active diffusion: myristate [m]=>[c] | ATP [mitochondrion] + H2O [mitochondrion] + myristate [mitochondrion] → ADP [mitochondrion] + H+ [mitochondrion] + myristate [cytoplasm] + phosphate [mitochondrion] | several | - | COX7 or KLMA_30456 or KLMA_40511 or KLMA_60198 or KLMA_70295 or MDJ2 or SBH1 or SDH4 or SEC61 or SEC66 or SRP102 or SSH1 or TIM17 or TIM18 or TIM21 or TIM22 or TOM20 or YET1 or YET3 | -
active diffusion: myristate [c]=>[e] (arm) | ATP + H2O + myristate → pmet_r_1278 | cytoplasm | - | DNF3 or DRS2 or NEO1 or SPF1 or YPK9 | -
active diffusion: myristate [c]=>[e] (No1) | 2.1786e-06 prot_W0T657 [cytoplasm] + pmet_r_1278 [cytoplasm] → ADP [cytoplasm] + H+ [cytoplasm] + myristate [extracellular] + phosphate [cytoplasm] | several | - | DNF3 | -
active diffusion: myristate [c]=>[e] (No2) | 2.1786e-06 prot_W0TAW2 [cytoplasm] + pmet_r_1278 [cytoplasm] → ADP [cytoplasm] + H+ [cytoplasm] + myristate [extracellular] + phosphate [cytoplasm] | several | - | DRS2 | -
active diffusion: myristate [c]=>[e] (No3) | 2.1786e-06 prot_W0TIS0 [cytoplasm] + pmet_r_1278 [cytoplasm] → ADP [cytoplasm] + H+ [cytoplasm] + myristate [extracellular] + phosphate [cytoplasm] | several | - | NEO1 | -
active diffusion: myristate [c]=>[e] (No4) | 1.1111e-05 prot_W0T427 [cytoplasm] + pmet_r_1278 [cytoplasm] → ADP [cytoplasm] + H+ [cytoplasm] + myristate [extracellular] + phosphate [cytoplasm] | several | - | SPF1 | -
active diffusion: myristate [c]=>[e] (No5) | 1.1111e-05 prot_W0TFR6 [cytoplasm] + pmet_r_1278 [cytoplasm] → ADP [cytoplasm] + H+ [cytoplasm] + myristate [extracellular] + phosphate [cytoplasm] | several | - | YPK9 | -
active diffusion: nicotinate [c]=>[e] | ATP [cytoplasm] + H2O [cytoplasm] + nicotinate [cytoplasm] → ADP [cytoplasm] + H+ [cytoplasm] + nicotinate [extracellular] + phosphate [cytoplasm] | several | - | ADP1 or CDR4 or PDR5 or PDR5 or SNQ2 | -
active diffusion: nicotinate [e]=>[c] | ATP [cytoplasm] + H2O [cytoplasm] + nicotinate [extracellular] → ADP [cytoplasm] + H+ [cytoplasm] + nicotinate [cytoplasm] + phosphate [cytoplasm] | several | - | CDR4 or PDR5 or PDR5 or SNQ2 | -
active diffusion: nitric oxide [c]=>[e] | ATP [cytoplasm] + H2O [cytoplasm] + nitric oxide [cytoplasm] → ADP [cytoplasm] + H+ [cytoplasm] + nitric oxide [extracellular] + phosphate [cytoplasm] | several | - | ADP1 or CDR4 or PDR5 or PDR5 or SNQ2 | -
active diffusion: nitric oxide [e]=>[c] | ATP [cytoplasm] + H2O [cytoplasm] + nitric oxide [extracellular] → ADP [cytoplasm] + H+ [cytoplasm] + nitric oxide [cytoplasm] + phosphate [cytoplasm] | several | - | CDR4 or PDR5 or PDR5 or SNQ2 | -
active diffusion: octanoate [c]=>[m] | ATP [mitochondrion] + H2O [mitochondrion] + octanoate [cytoplasm] → ADP [mitochondrion] + H+ [mitochondrion] + octanoate [mitochondrion] + phosphate [mitochondrion] | several | - | HRD1 or HRD3 or USA1 | -
active diffusion: octanoate [m]=>[c] | ATP [mitochondrion] + H2O [mitochondrion] + octanoate [mitochondrion] → ADP [mitochondrion] + H+ [mitochondrion] + octanoate [cytoplasm] + phosphate [mitochondrion] | several | - | COX7 or KLMA_30456 or KLMA_40511 or KLMA_60198 or KLMA_70295 or MDJ2 or SBH1 or SDH4 or SEC61 or SEC66 or SRP102 or SSH1 or TIM17 or TIM18 or TIM21 or TIM22 or TOM20 or YET1 or YET3 | -
active diffusion: palmitate [c]=>[m] | ATP [mitochondrion] + H2O [mitochondrion] + palmitate [cytoplasm] → ADP [mitochondrion] + H+ [mitochondrion] + palmitate [mitochondrion] + phosphate [mitochondrion] | several | - | HRD1 or HRD3 or USA1 | -
active diffusion: palmitate [m]=>[c] | ATP [mitochondrion] + H2O [mitochondrion] + palmitate [mitochondrion] → ADP [mitochondrion] + H+ [mitochondrion] + palmitate [cytoplasm] + phosphate [mitochondrion] | several | - | COX7 or KLMA_30456 or KLMA_40511 or KLMA_60198 or KLMA_70295 or MDJ2 or SBH1 or SDH4 or SEC61 or SEC66 or SRP102 or SSH1 or TIM17 or TIM18 or TIM21 or TIM22 or TOM20 or YET1 or YET3 | -
active diffusion: palmitate [c]=>[e] (arm) | ATP + H2O + palmitate → pmet_r_1288 | cytoplasm | - | DNF3 or DRS2 or NEO1 or SPF1 or YPK9 | -
active diffusion: palmitate [c]=>[e] (No1) | 2.1786e-06 prot_W0T657 [cytoplasm] + pmet_r_1288 [cytoplasm] → ADP [cytoplasm] + H+ [cytoplasm] + palmitate [extracellular] + phosphate [cytoplasm] | several | - | DNF3 | -
active diffusion: palmitate [m]=>[c] | ATP [cytoplasm] + H2O [cytoplasm] + palmitate [extracellular] → ADP [cytoplasm] + H+ [cytoplasm] + palmitate [cytoplasm] + phosphate [cytoplasm] | several | - | PXA1 | -
active diffusion: palmitate [c]=>[e] (No2) | 2.1786e-06 prot_W0TAW2 [cytoplasm] + pmet_r_1288 [cytoplasm] → ADP [cytoplasm] + H+ [cytoplasm] + palmitate [extracellular] + phosphate [cytoplasm] | several | - | DRS2 | -
active diffusion: palmitate [c]=>[e] (No3) | 2.1786e-06 prot_W0TIS0 [cytoplasm] + pmet_r_1288 [cytoplasm] → ADP [cytoplasm] + H+ [cytoplasm] + palmitate [extracellular] + phosphate [cytoplasm] | several | - | NEO1 | -
active diffusion: palmitate [c]=>[e] (No4) | 1.1111e-05 prot_W0T427 [cytoplasm] + pmet_r_1288 [cytoplasm] → ADP [cytoplasm] + H+ [cytoplasm] + palmitate [extracellular] + phosphate [cytoplasm] | several | - | SPF1 | -
active diffusion: palmitate [c]=>[e] (No5) | 1.1111e-05 prot_W0TFR6 [cytoplasm] + pmet_r_1288 [cytoplasm] → ADP [cytoplasm] + H+ [cytoplasm] + palmitate [extracellular] + phosphate [cytoplasm] | several | - | YPK9 | -
active diffusion: succinate [c]=>[e] | ATP [cytoplasm] + H2O [cytoplasm] + succinate [cytoplasm] → ADP [cytoplasm] + H+ [cytoplasm] + phosphate [cytoplasm] + succinate [extracellular] | several | - | ADP1 or CDR4 or PDR5 or PDR5 or SNQ2 | -
active diffusion: succinate [e]=>[c] | ATP [cytoplasm] + H2O [cytoplasm] + succinate [extracellular] → ADP [cytoplasm] + H+ [cytoplasm] + phosphate [cytoplasm] + succinate [cytoplasm] | several | - | CDR4 or PDR5 or PDR5 or SNQ2 | -
active diffusion: TRX1 [c]=>[m] | ATP [mitochondrion] + H2O [mitochondrion] + TRX1 [cytoplasm] → ADP [mitochondrion] + H+ [mitochondrion] + phosphate [mitochondrion] + TRX1 [mitochondrion] | several | - | HRD1 or HRD3 or USA1 | -
active diffusion: TRX1 [m]=>[c] | ATP [mitochondrion] + H2O [mitochondrion] + TRX1 [mitochondrion] → ADP [mitochondrion] + H+ [mitochondrion] + phosphate [mitochondrion] + TRX1 [cytoplasm] | several | - | KLMA_30456 or KLMA_40511 or KLMA_60198 or KLMA_70295 or MDJ2 or SBH1 or SDH4 or SEC61 or SEC66 or SRP102 or SSH1 or TIM17 or TIM18 or TIM21 or TIM22 or TOM20 or YET1 or YET3 | -
active diffusion: TRX1 disulphide [c]=>[m] | ATP [mitochondrion] + H2O [mitochondrion] + TRX1 disulphide [cytoplasm] → ADP [mitochondrion] + H+ [mitochondrion] + phosphate [mitochondrion] + TRX1 disulphide [mitochondrion] | several | - | HRD1 or HRD3 or USA1 | -
active diffusion: TRX1 disulphide [m]=>[c] | ATP [mitochondrion] + H2O [mitochondrion] + TRX1 disulphide [mitochondrion] → ADP [mitochondrion] + H+ [mitochondrion] + phosphate [mitochondrion] + TRX1 disulphide [cytoplasm] | several | - | COX7 or KLMA_30456 or KLMA_40511 or KLMA_60198 or KLMA_70295 or MDJ2 or SBH1 or SDH4 or SEC61 or SEC66 or SRP102 or SSH1 or TIM17 or TIM18 or TIM21 or TIM22 or TOM20 or YET1 or YET3 | -
active diffusion: uracil [c]=>[e] | ATP [cytoplasm] + H2O [cytoplasm] + uracil [cytoplasm] → ADP [cytoplasm] + H+ [cytoplasm] + phosphate [cytoplasm] + uracil [extracellular] | several | - | ADP1 or CDR4 or PDR5 or PDR5 or SNQ2 | -
active diffusion: uracil [e]=>[c] | ATP [cytoplasm] + H2O [cytoplasm] + uracil [extracellular] → ADP [cytoplasm] + H+ [cytoplasm] + phosphate [cytoplasm] + uracil [cytoplasm] | several | - | CDR4 or PDR5 or PDR5 or SNQ2 | -
active diffusion: vitamin D2 [c]=>[e] | ATP [cytoplasm] + H2O [cytoplasm] + vitamin D2 [cytoplasm] → ADP [cytoplasm] + H+ [cytoplasm] + phosphate [cytoplasm] + vitamin D2 [extracellular] | several | - | ADP1 or CDR4 or PDR5 or PDR5 or SNQ2 | -
active diffusion: vitamin D2 [e]=>[c] | ATP [cytoplasm] + H2O [cytoplasm] + vitamin D2 [extracellular] → ADP [cytoplasm] + H+ [cytoplasm] + phosphate [cytoplasm] + vitamin D2 [cytoplasm] | several | - | CDR4 or PDR5 or PDR5 or SNQ2 | -
active diffusion: zymosterol [e]=>[c] | ATP [cytoplasm] + H2O [cytoplasm] + zymosterol [extracellular] → ADP [cytoplasm] + H+ [cytoplasm] + phosphate [cytoplasm] + zymosterol [cytoplasm] | several | - | CDR4 or PDR5 or PDR5 or SNQ2 | -
active diffusion: zymosterol [c]=>[e] (arm) | ATP + H2O + zymosterol → pmet_r_1308 | cytoplasm | - | DNF3 or DRS2 or NEO1 or SPF1 or YPK9 | -
active diffusion: zymosterol [c]=>[e] (No1) | 2.1786e-06 prot_W0T657 [cytoplasm] + pmet_r_1308 [cytoplasm] → ADP [cytoplasm] + H+ [cytoplasm] + phosphate [cytoplasm] + zymosterol [extracellular] | several | - | DNF3 | -
active diffusion: zymosterol [c]=>[e] (No2) | 2.1786e-06 prot_W0TAW2 [cytoplasm] + pmet_r_1308 [cytoplasm] → ADP [cytoplasm] + H+ [cytoplasm] + phosphate [cytoplasm] + zymosterol [extracellular] | several | - | DRS2 | -
active diffusion: zymosterol [c]=>[e] (No3) | 2.1786e-06 prot_W0TIS0 [cytoplasm] + pmet_r_1308 [cytoplasm] → ADP [cytoplasm] + H+ [cytoplasm] + phosphate [cytoplasm] + zymosterol [extracellular] | several | - | NEO1 | -
active diffusion: zymosterol [c]=>[e] (No4) | 1.1111e-05 prot_W0T427 [cytoplasm] + pmet_r_1308 [cytoplasm] → ADP [cytoplasm] + H+ [cytoplasm] + phosphate [cytoplasm] + zymosterol [extracellular] | several | - | SPF1 | -
active diffusion: zymosterol [c]=>[e] (No5) | 1.1111e-05 prot_W0TFR6 [cytoplasm] + pmet_r_1308 [cytoplasm] → ADP [cytoplasm] + H+ [cytoplasm] + phosphate [cytoplasm] + zymosterol [extracellular] | several | - | YPK9 | -